MGYG000320354.gff (ParkinsonLab/ChickenGIT_modeling), a genome-scale metabolic model of an organism or community that the file does not name: subsystems with one or two reactions (part 1 of 2)
The model file names no subsystems; reactions are grouped by the subsystem or pathway that their identifiers have in BiGG, VMH, KEGG or MetaCyc, so a group may be only a fragment of its pathway.

PWY2B4Q-9
- H2O + ATP => ADP + Phosphate + H+ in the cytosol. ATP phosphohydrolase (protein-secreting) (EC 7.6.2.2, 3.6.3.44), encoded by MGYG000320354_11_44758_46473.

arsenate detoxification III (mycothiol)
- H2O + ATP => ADP + Phosphate + H+ in the cytosol. ATP phosphohydrolase (protein-secreting) (EC 7.6.2.2, 3.6.3.44), encoded by MGYG000320354_11_44758_46473.
- H2O [cytosol] + ATP [cytosol] + fe3 [extracellular space] => ADP [cytosol] + Phosphate [cytosol] + H+ [cytosol] + fe3 [cytosol]. ATP phosphohydrolase (ferric-ion-transporting) (EC 3.6.3.30, 7.2.2.e), encoded by MGYG000320354_10_19501_21522.

pyrimidine deoxyribonucleotides de novo biosynthesis III
- H2O + ATP => ADP + Phosphate + H+ in the cytosol. ATP phosphohydrolase (protein-secreting) (EC 7.6.2.2, 3.6.3.44), encoded by MGYG000320354_11_44758_46473.

oleandomycin activation/inactivation
- H2O + ATP => ADP + Phosphate + H+ in the cytosol. ATP phosphohydrolase (protein-secreting) (EC 7.6.2.2, 3.6.3.44), encoded by MGYG000320354_11_44758_46473.
- H2O [cytosol] + ATP [cytosol] + Puromycin [cytosol] => ADP [cytosol] + Phosphate [cytosol] + H+ [cytosol] + Puromycin [extracellular space]. xenobiotic-transporting ATPase (EC 7.6.2.2, 3.6.3.44), encoded by MGYG000320354_11_44758_46473.

UTP and CTP dephosphorylation II
- H2O + ATP => ADP + Phosphate + H+ in the cytosol. ATP phosphohydrolase (protein-secreting) (EC 7.6.2.2, 3.6.3.44), encoded by MGYG000320354_11_44758_46473.

pyrimidine deoxyribonucleotides de novo biosynthesis I
- H2O + ATP => ADP + Phosphate + H+ in the cytosol. ATP phosphohydrolase (protein-secreting) (EC 7.6.2.2, 3.6.3.44), encoded by MGYG000320354_11_44758_46473.

UTP and CTP dephosphorylation I
- H2O + ATP => ADP + Phosphate + H+ in the cytosol. ATP phosphohydrolase (protein-secreting) (EC 7.6.2.2, 3.6.3.44), encoded by MGYG000320354_11_44758_46473.

pyrimidine deoxyribonucleotides biosynthesis from CTP
- H2O + ATP => ADP + Phosphate + H+ in the cytosol. ATP phosphohydrolase (protein-secreting) (EC 7.6.2.2, 3.6.3.44), encoded by MGYG000320354_11_44758_46473.

poly(ribitol phosphate) wall teichoic acid biosynthesis I (B. subtilis)
- H2O + ATP => ADP + Phosphate + H+ in the cytosol. ATP phosphohydrolase (protein-secreting) (EC 7.6.2.2, 3.6.3.44), encoded by MGYG000320354_11_44758_46473.
- UDP-N-acetyl-D-mannosamine + Undecaprenyl diphospho N-acetyl-glucosamine <=> UDP + N-Acetyl-beta-D-mannosaminyl-1,4-N-acetyl-D- glucosaminyldiphosphoundecaprenol in the cytosol. UDP-N-acetyl-D-mannosamine:N-acetyl-beta-D-glucosaminyldiphosphoundecaprenol beta-1,4-N-acetylmannosaminyltransferase (EC 2.4.1.187), no gene assigned.

poly(ribitol phosphate) wall teichoic acid biosynthesis II (S. aureus)
- H2O + ATP => ADP + Phosphate + H+ in the cytosol. ATP phosphohydrolase (protein-secreting) (EC 7.6.2.2, 3.6.3.44), encoded by MGYG000320354_11_44758_46473.

poly(3-O-beta-D-glucopyranosyl-N-acetylgalactosamine 1-phosphate) wall teichoic acid biosynthesis
- H2O + ATP => ADP + Phosphate + H+ in the cytosol. ATP phosphohydrolase (protein-secreting) (EC 7.6.2.2, 3.6.3.44), encoded by MGYG000320354_11_44758_46473.

ATP biosynthesis
- H2O + ATP => ADP + Phosphate + H+ in the cytosol. ATP phosphohydrolase (protein-secreting) (EC 7.6.2.2, 3.6.3.44), encoded by MGYG000320354_11_44758_46473.
- ADP [cytosol] + Phosphate [cytosol] + 4 H+ [extracellular space] => H2O [cytosol] + ATP [cytosol] + 3 H+ [cytosol]. F(1)-ATPase (EC 7.1.2.2, 3.6.3.14), no gene assigned.

arsenate detoxification II
- H2O + ATP => ADP + Phosphate + H+ in the cytosol. ATP phosphohydrolase (protein-secreting) (EC 7.6.2.2, 3.6.3.44), encoded by MGYG000320354_11_44758_46473.
- H2O [cytosol] + ATP [cytosol] + fe3 [extracellular space] => ADP [cytosol] + Phosphate [cytosol] + H+ [cytosol] + fe3 [cytosol]. ATP phosphohydrolase (ferric-ion-transporting) (EC 3.6.3.30, 7.2.2.e), encoded by MGYG000320354_10_19501_21522.

molybdenum cofactor biosynthesis
- H2O + ATP => ADP + Phosphate + H+ in the cytosol. ATP phosphohydrolase (protein-secreting) (EC 7.6.2.2, 3.6.3.44), encoded by MGYG000320354_11_44758_46473.
- H2O [cytosol] + ATP [cytosol] + Mn2+ [extracellular space] => ADP [cytosol] + Phosphate [cytosol] + H+ [cytosol] + Mn2+ [cytosol]. ABC-type manganese permease complex (EC 3.6.3.35, 3.A.1.15.-, 7.2.2.c), encoded by MGYG000320354_6_56238_53707.

roxarsone degradation I
- H2O + ATP => ADP + Phosphate + H+ in the cytosol. ATP phosphohydrolase (protein-secreting) (EC 7.6.2.2, 3.6.3.44), encoded by MGYG000320354_11_44758_46473.
- H2O [cytosol] + ATP [cytosol] + fe3 [extracellular space] => ADP [cytosol] + Phosphate [cytosol] + H+ [cytosol] + fe3 [cytosol]. ATP phosphohydrolase (ferric-ion-transporting) (EC 3.6.3.30, 7.2.2.e), encoded by MGYG000320354_10_19501_21522.

PWY-8421
- H2O + ATP => ADP + Phosphate + H+ in the cytosol. ATP phosphohydrolase (protein-secreting) (EC 7.6.2.2, 3.6.3.44), encoded by MGYG000320354_11_44758_46473.

PWY-8422
- H2O + ATP => ADP + Phosphate + H+ in the cytosol. ATP phosphohydrolase (protein-secreting) (EC 7.6.2.2, 3.6.3.44), encoded by MGYG000320354_11_44758_46473.

PWY-8423
- H2O + ATP => ADP + Phosphate + H+ in the cytosol. ATP phosphohydrolase (protein-secreting) (EC 7.6.2.2, 3.6.3.44), encoded by MGYG000320354_11_44758_46473.

poly(glycerol phosphate) wall teichoic acid biosynthesis
- H2O + ATP => ADP + Phosphate + H+ in the cytosol. ATP phosphohydrolase (protein-secreting) (EC 7.6.2.2, 3.6.3.44), encoded by MGYG000320354_11_44758_46473.

PI-ABC-TRANS
- H2O + ATP => ADP + Phosphate + H+ in the cytosol. ATP phosphohydrolase (protein-secreting) (EC 7.6.2.2, 3.6.3.44), encoded by MGYG000320354_11_44758_46473.
- H2O [cytosol] + ATP [cytosol] + Phosphate [extracellular space] => ADP [cytosol] + 2 Phosphate [cytosol] + H+ [cytosol]. phosphate-transporting ATPase (EC 3.6.3.27, 3.A.1.7.-, 7.3.2.1), encoded by MGYG000320354_1_75673_74669.

EXC-STARCH-N27
- H2O + ATP => ADP + Phosphate + H+ in the cytosol. ATP phosphohydrolase (protein-secreting) (EC 7.6.2.2, 3.6.3.44), encoded by MGYG000320354_11_44758_46473.

NA-F0F1ATPSYN
- H2O + ATP => ADP + Phosphate + H+ in the cytosol. ATP phosphohydrolase (protein-secreting) (EC 7.6.2.2, 3.6.3.44), encoded by MGYG000320354_11_44758_46473.

L-methionine degradation I (to L-homocysteine)
- H2O + ATP + L-Methionine => Phosphate + H+ + PPi + S-Adenosyl-L-methionine in the cytosol. ATP:L-methionine S-adenosyltransferase (EC 2.5.1.6, 2.4.2.13), encoded by MGYG000320354_11_28028_26964.
- H2O + ATP + Selenomethionine => Phosphate + H+ + PPi + Se-Adenosylselenomethionine in the cytosol. ATP:L-selenomethione S-adenosyltransferase (EC 2.5.1.6, 2.4.2.13), encoded by MGYG000320354_11_28028_26964.

S-adenosyl-L-methionine cycle II
- H2O + ATP + L-Methionine => Phosphate + H+ + PPi + S-Adenosyl-L-methionine in the cytosol. ATP:L-methionine S-adenosyltransferase (EC 2.5.1.6, 2.4.2.13), encoded by MGYG000320354_11_28028_26964.
- H2O + ATP + Selenomethionine => Phosphate + H+ + PPi + Se-Adenosylselenomethionine in the cytosol. ATP:L-selenomethione S-adenosyltransferase (EC 2.5.1.6, 2.4.2.13), encoded by MGYG000320354_11_28028_26964.

S-adenosyl-L-methionine salvage I
- H2O + ATP + L-Methionine => Phosphate + H+ + PPi + S-Adenosyl-L-methionine in the cytosol. ATP:L-methionine S-adenosyltransferase (EC 2.5.1.6, 2.4.2.13), encoded by MGYG000320354_11_28028_26964.
- H2O + ATP + Selenomethionine => Phosphate + H+ + PPi + Se-Adenosylselenomethionine in the cytosol. ATP:L-selenomethione S-adenosyltransferase (EC 2.5.1.6, 2.4.2.13), encoded by MGYG000320354_11_28028_26964.

S-adenosyl-L-methionine biosynthesis
- H2O + ATP + L-Methionine => Phosphate + H+ + PPi + S-Adenosyl-L-methionine in the cytosol. ATP:L-methionine S-adenosyltransferase (EC 2.5.1.6, 2.4.2.13), encoded by MGYG000320354_11_28028_26964.
- H2O + ATP + Selenomethionine => Phosphate + H+ + PPi + Se-Adenosylselenomethionine in the cytosol. ATP:L-selenomethione S-adenosyltransferase (EC 2.5.1.6, 2.4.2.13), encoded by MGYG000320354_11_28028_26964.

PWY-6151-GS
- H2O + ATP + L-Methionine => Phosphate + H+ + PPi + S-Adenosyl-L-methionine in the cytosol. ATP:L-methionine S-adenosyltransferase (EC 2.5.1.6, 2.4.2.13), encoded by MGYG000320354_11_28028_26964.
- H2O + ATP + Selenomethionine => Phosphate + H+ + PPi + Se-Adenosylselenomethionine in the cytosol. ATP:L-selenomethione S-adenosyltransferase (EC 2.5.1.6, 2.4.2.13), encoded by MGYG000320354_11_28028_26964.

pyruvate fermentation to ethanol I
- Pyruvate + CoA => Acetyl-CoA + Formate in the cytosol. Acetyl-CoA:formate C-acetyltransferase (EC 2.3.1.54), encoded by MGYG000320354_4_94267_92027.
- CoA + 2-Oxobutyrate => Formate + Propionyl-CoA in the cytosol. propanoyl-CoA:formate C-propanoyltransferase (EC 2.3.1.54), encoded by MGYG000320354_4_94267_92027.

acetylene degradation
- Phosphate + Acetyl-CoA <=> CoA + Acetylphosphate in the cytosol. acetyl-CoA:phosphate acetyltransferase (EC 2.3.1.8), encoded by MGYG000320354_14_32248_33219.
- ATP + Acetate <=> ADP + Acetylphosphate in the cytosol. ATP:acetate phosphotransferase (EC 2.7.2.1), encoded by MGYG000320354_14_33252_34439.

L-lysine fermentation to acetate and butanoate
- Phosphate + Acetyl-CoA <=> CoA + Acetylphosphate in the cytosol. acetyl-CoA:phosphate acetyltransferase (EC 2.3.1.8), encoded by MGYG000320354_14_32248_33219.
- ATP + Acetate <=> ADP + Acetylphosphate in the cytosol. ATP:acetate phosphotransferase (EC 2.7.2.1), encoded by MGYG000320354_14_33252_34439.

gallate degradation III (anaerobic)
- Phosphate + Acetyl-CoA <=> CoA + Acetylphosphate in the cytosol. acetyl-CoA:phosphate acetyltransferase (EC 2.3.1.8), encoded by MGYG000320354_14_32248_33219.
- ATP + Acetate <=> ADP + Acetylphosphate in the cytosol. ATP:acetate phosphotransferase (EC 2.7.2.1), encoded by MGYG000320354_14_33252_34439.

acetate and ATP formation from acetyl-CoA I
- Phosphate + Acetyl-CoA <=> CoA + Acetylphosphate in the cytosol. acetyl-CoA:phosphate acetyltransferase (EC 2.3.1.8), encoded by MGYG000320354_14_32248_33219.
- ATP + Acetate <=> ADP + Acetylphosphate in the cytosol. ATP:acetate phosphotransferase (EC 2.7.2.1), encoded by MGYG000320354_14_33252_34439.

ethanolamine utilization
- Phosphate + Acetyl-CoA <=> CoA + Acetylphosphate in the cytosol. acetyl-CoA:phosphate acetyltransferase (EC 2.3.1.8), encoded by MGYG000320354_14_32248_33219.
- ATP + Acetate <=> ADP + Acetylphosphate in the cytosol. ATP:acetate phosphotransferase (EC 2.7.2.1), encoded by MGYG000320354_14_33252_34439.

sulfoacetaldehyde degradation I
- Phosphate + Acetyl-CoA <=> CoA + Acetylphosphate in the cytosol. acetyl-CoA:phosphate acetyltransferase (EC 2.3.1.8), encoded by MGYG000320354_14_32248_33219.

pyruvate fermentation to acetate II
- Phosphate + Acetyl-CoA <=> CoA + Acetylphosphate in the cytosol. acetyl-CoA:phosphate acetyltransferase (EC 2.3.1.8), encoded by MGYG000320354_14_32248_33219.
- ATP + Acetate <=> ADP + Acetylphosphate in the cytosol. ATP:acetate phosphotransferase (EC 2.7.2.1), encoded by MGYG000320354_14_33252_34439.

sulfolactate degradation II
- Phosphate + Acetyl-CoA <=> CoA + Acetylphosphate in the cytosol. acetyl-CoA:phosphate acetyltransferase (EC 2.3.1.8), encoded by MGYG000320354_14_32248_33219.

L-glutamine degradation I
- H2O + L-Glutamine => NH3 + L-Glutamate in the cytosol. L-Glutamine amidohydrolase (EC 3.5.1.38, 3.5.1.2), no gene assigned.
- H2O + D-Glutamine => NH3 + D-Glutamate in the cytosol. D-Glutamine amidohydrolase (EC 3.5.1.38, 3.5.1.2), no gene assigned.

L-glutamate biosynthesis I
- H2O + L-Glutamine => NH3 + L-Glutamate in the cytosol. L-Glutamine amidohydrolase (EC 3.5.1.38, 3.5.1.2), no gene assigned.
- H2O + D-Glutamine => NH3 + D-Glutamate in the cytosol. D-Glutamine amidohydrolase (EC 3.5.1.38, 3.5.1.2), no gene assigned.

trans-4-hydroxy-L-proline degradation II
- H2O + NADP + 2,5-Dioxopentanoate <=> 2 H+ + NADPH + 2-Oxoglutarate in the cytosol. 2,5-dioxopentanoate:NADP+ 5-oxidoreductase (EC 1.2.1.3, 1.1.1.70), encoded by MGYG000320354_13_31738_33111.

L-arabinose degradation III
- H2O + NADP + 2,5-Dioxopentanoate <=> 2 H+ + NADPH + 2-Oxoglutarate in the cytosol. 2,5-dioxopentanoate:NADP+ 5-oxidoreductase (EC 1.2.1.3, 1.1.1.70), encoded by MGYG000320354_13_31738_33111.

D-galacturonate degradation II
- H2O + NADP + 2,5-Dioxopentanoate <=> 2 H+ + NADPH + 2-Oxoglutarate in the cytosol. 2,5-dioxopentanoate:NADP+ 5-oxidoreductase (EC 1.2.1.3, 1.1.1.70), encoded by MGYG000320354_13_31738_33111.

D-galactarate degradation II
- H2O + NADP + 2,5-Dioxopentanoate <=> 2 H+ + NADPH + 2-Oxoglutarate in the cytosol. 2,5-dioxopentanoate:NADP+ 5-oxidoreductase (EC 1.2.1.3, 1.1.1.70), encoded by MGYG000320354_13_31738_33111.

D-glucarate degradation II
- H2O + NADP + 2,5-Dioxopentanoate <=> 2 H+ + NADPH + 2-Oxoglutarate in the cytosol. 2,5-dioxopentanoate:NADP+ 5-oxidoreductase (EC 1.2.1.3, 1.1.1.70), encoded by MGYG000320354_13_31738_33111.

D-glucuronate degradation II
- H2O + NADP + 2,5-Dioxopentanoate <=> 2 H+ + NADPH + 2-Oxoglutarate in the cytosol. 2,5-dioxopentanoate:NADP+ 5-oxidoreductase (EC 1.2.1.3, 1.1.1.70), encoded by MGYG000320354_13_31738_33111.

L-lyxonate degradation
- H2O + NADP + 2,5-Dioxopentanoate <=> 2 H+ + NADPH + 2-Oxoglutarate in the cytosol. 2,5-dioxopentanoate:NADP+ 5-oxidoreductase (EC 1.2.1.3, 1.1.1.70), encoded by MGYG000320354_13_31738_33111.

D-xylose degradation V
- H2O + NADP + 2,5-Dioxopentanoate <=> 2 H+ + NADPH + 2-Oxoglutarate in the cytosol. 2,5-dioxopentanoate:NADP+ 5-oxidoreductase (EC 1.2.1.3, 1.1.1.70), encoded by MGYG000320354_13_31738_33111.

oxalate degradation IV
- 2 H+ + O2 + Oxalate => 2 CO2 + H2O2 in the cytosol. oxalate:oxygen oxidoreductase (EC 1.2.3.4), encoded by MGYG000320354_12_8413_10146.

sucrose degradation II (sucrose synthase)
- UTP + Glucose-1-phosphate <=> PPi + UDP-glucose in the cytosol. UTP:alpha-D-glucose-1-phosphate uridylyltransferase (EC 2.7.7.64, 2.7.7.9), encoded by MGYG000320354_5_25770_26633.

UDP-alpha-D-glucose biosynthesis I
- UTP + Glucose-1-phosphate <=> PPi + UDP-glucose in the cytosol. UTP:alpha-D-glucose-1-phosphate uridylyltransferase (EC 2.7.7.64, 2.7.7.9), encoded by MGYG000320354_5_25770_26633.

type I lipoteichoic acid biosynthesis (S. aureus)
- UTP + Glucose-1-phosphate <=> PPi + UDP-glucose in the cytosol. UTP:alpha-D-glucose-1-phosphate uridylyltransferase (EC 2.7.7.64, 2.7.7.9), encoded by MGYG000320354_5_25770_26633.

glycine degradation (Stickland reaction)
- ATP + Acetate <=> ADP + Acetylphosphate in the cytosol. ATP:acetate phosphotransferase (EC 2.7.2.1), encoded by MGYG000320354_14_33252_34439.

glycine biosynthesis III
- L-Alanine + Glyoxalate => Pyruvate + Glycine in the cytosol. L-Alanine:glyoxylate aminotransferase (EC 2.6.1.44), encoded by MGYG000320354_1_23464_24510 or MGYG000320354_1_49983_51140.

glycerol degradation I
- ATP + Glycerol => ADP + H+ + Glycerol-3-phosphate in the cytosol. ATP:glycerol 3-phosphotransferase (EC 2.7.1.30), encoded by MGYG000320354_3_91161_89716.

putrescine degradation I
- 2 H+ + NADH + beta-Alanine <=> H2O + NAD + 3-Aminopropanal in the cytosol. 3-aminopropanal:NAD+ oxidoreductase (EC 1.2.1.3, 1.1.1.70), encoded by MGYG000320354_13_31738_33111.
- H2O + NAD + 4-Aminobutanal => 2 H+ + NADH + GABA in the cytosol. 4-aminobutanal:NAD+ 1-oxidoreductase (EC 1.2.1.3, 1.1.1.70), encoded by MGYG000320354_13_31738_33111.

L-lysine degradation I
- 2 H+ + NADH + beta-Alanine <=> H2O + NAD + 3-Aminopropanal in the cytosol. 3-aminopropanal:NAD+ oxidoreductase (EC 1.2.1.3, 1.1.1.70), encoded by MGYG000320354_13_31738_33111.
- H2O + NAD + 4-Aminobutanal => 2 H+ + NADH + GABA in the cytosol. 4-aminobutanal:NAD+ 1-oxidoreductase (EC 1.2.1.3, 1.1.1.70), encoded by MGYG000320354_13_31738_33111.

putrescine degradation IV
- 2 H+ + NADH + beta-Alanine <=> H2O + NAD + 3-Aminopropanal in the cytosol. 3-aminopropanal:NAD+ oxidoreductase (EC 1.2.1.3, 1.1.1.70), encoded by MGYG000320354_13_31738_33111.
- H2O + NAD + 4-Aminobutanal => 2 H+ + NADH + GABA in the cytosol. 4-aminobutanal:NAD+ 1-oxidoreductase (EC 1.2.1.3, 1.1.1.70), encoded by MGYG000320354_13_31738_33111.

putrescine degradation V
- 2 H+ + NADH + beta-Alanine <=> H2O + NAD + 3-Aminopropanal in the cytosol. 3-aminopropanal:NAD+ oxidoreductase (EC 1.2.1.3, 1.1.1.70), encoded by MGYG000320354_13_31738_33111.
- H2O + NAD + 4-Aminobutanal => 2 H+ + NADH + GABA in the cytosol. 4-aminobutanal:NAD+ 1-oxidoreductase (EC 1.2.1.3, 1.1.1.70), encoded by MGYG000320354_13_31738_33111.

L-lysine degradation X
- 2 H+ + NADH + beta-Alanine <=> H2O + NAD + 3-Aminopropanal in the cytosol. 3-aminopropanal:NAD+ oxidoreductase (EC 1.2.1.3, 1.1.1.70), encoded by MGYG000320354_13_31738_33111.
- H2O + NAD + 4-Aminobutanal => 2 H+ + NADH + GABA in the cytosol. 4-aminobutanal:NAD+ 1-oxidoreductase (EC 1.2.1.3, 1.1.1.70), encoded by MGYG000320354_13_31738_33111.

L-threonine degradation I
- Phosphate + Propionyl-CoA <=> CoA + Propionyl phosphate in the cytosol. propanoyl-CoA:phosphate propanoyltransferase (EC 2.3.1.222), encoded by MGYG000320354_14_32248_33219.
- ATP + H+ + Isobutyrate <=> ADP + 2-Methylpropionyl phosphate in the cytosol. ATP:branched-chain-fatty-acid 1-phosphotransferase (EC 2.7.2.7, 2.7.2.1, 2.7.2.15, 2.7.2.14), encoded by MGYG000320354_14_33252_34439.

(S)-propane-1,2-diol degradation
- Phosphate + Propionyl-CoA <=> CoA + Propionyl phosphate in the cytosol. propanoyl-CoA:phosphate propanoyltransferase (EC 2.3.1.222), encoded by MGYG000320354_14_32248_33219.
- ATP + H+ + Isobutyrate <=> ADP + 2-Methylpropionyl phosphate in the cytosol. ATP:branched-chain-fatty-acid 1-phosphotransferase (EC 2.7.2.7, 2.7.2.1, 2.7.2.15, 2.7.2.14), encoded by MGYG000320354_14_33252_34439.

folate polyglutamylation
- ATP + Formate + Tetrahydrofolate => ADP + Phosphate + 10-Formyltetrahydrofolate in the cytosol. Formate:tetrahydrofolate ligase (ADP-forming) (EC 6.3.4.3), encoded by MGYG000320354_14_25010_26572.

pyrimidine ribonucleosides salvage II
- H2O + Uridine <=> Uracil + D-Ribose in the cytosol. Uridine ribohydrolase (EC 3.2.2.3), encoded by MGYG000320354_12_8413_10146.
- H2O + Uridine <=> Uracil + beta-D-Ribofuranose in the cytosol. Uridine ribohydrolase (EC 3.2.2.3), encoded by MGYG000320354_12_8413_10146.

pyrimidine ribonucleosides salvage III
- H2O + Uridine <=> Uracil + D-Ribose in the cytosol. Uridine ribohydrolase (EC 3.2.2.3), encoded by MGYG000320354_12_8413_10146.
- H2O + Uridine <=> Uracil + beta-D-Ribofuranose in the cytosol. Uridine ribohydrolase (EC 3.2.2.3), encoded by MGYG000320354_12_8413_10146.

N10-formyl-tetrahydrofolate biosynthesis
- NADP + 5-10-Methylenetetrahydrofolate <=> NADPH + 5-10-Methenyltetrahydrofolate in the cytosol. 5,10-methylenetetrahydrofolate:NADP+ oxidoreductase (EC 1.5.1.5), encoded by MGYG000320354_3_4645_5487.
- H2O + 5-10-Methenyltetrahydrofolate <=> H+ + 10-Formyltetrahydrofolate in the cytosol. 5,10-Methenyltetrahydrofolate 5-hydrolase(decyclizing) (EC 3.5.4.9), encoded by MGYG000320354_3_4645_5487.

formaldehyde oxidation VII (THF pathway)
- NADP + 5-10-Methylenetetrahydrofolate <=> NADPH + 5-10-Methenyltetrahydrofolate in the cytosol. 5,10-methylenetetrahydrofolate:NADP+ oxidoreductase (EC 1.5.1.5), encoded by MGYG000320354_3_4645_5487.
- H2O + 5-10-Methenyltetrahydrofolate <=> H+ + 10-Formyltetrahydrofolate in the cytosol. 5,10-Methenyltetrahydrofolate 5-hydrolase(decyclizing) (EC 3.5.4.9), encoded by MGYG000320354_3_4645_5487.

adenine and adenosine salvage II
- H2O + Adenosine => D-Ribose + Adenine in the cytosol. Adenosine ribohydrolase (EC 3.2.2.1), encoded by MGYG000320354_6_4559_5467.
- H2O + Adenosine <=> Adenine + beta-D-Ribofuranose in the cytosol. Adenosine ribohydrolase (EC 3.2.2.1), encoded by MGYG000320354_6_4559_5467.

4-hydroxymandelate degradation
- H2O + NAD + p-Hydroxybenzaldehyde <=> 2 H+ + NADH + 4-Hydroxybenzoate in the cytosol. 4-hydroxybenzaldehyde:NAD+ oxidoreductase (EC 1.2.1.28), encoded by MGYG000320354_13_31750_33024.
- H2O + NAD + 3-Hydroxybenzaldehyde <=> 2 H+ + NADH + 3-Hydroxybenzoate in the cytosol. 3-hydroxybenzaldehyde:NAD+ oxidoreductase (EC 1.2.1.28), encoded by MGYG000320354_13_31750_33024.

4-nitrotoluene degradation I
- H2O + NAD + Benzaldehyde <=> 2 H+ + NADH + Benzoate in the cytosol. Benzaldehyde:NAD+ oxidoreductase (EC 1.2.1.28), encoded by MGYG000320354_13_31750_33024.
- H2O + NAD + Protocatechuatealdehyde <=> 2 H+ + NADH + Homoprotocatechuate in the cytosol. 3,4-Dihydroxyphenylacetaldehyde:NAD+ oxidoreductase (EC 1.2.1.3, 1.1.1.70), encoded by MGYG000320354_13_31738_33111.

p-cymene degradation to p-cumate
- H2O + NAD + Benzaldehyde <=> 2 H+ + NADH + Benzoate in the cytosol. Benzaldehyde:NAD+ oxidoreductase (EC 1.2.1.28), encoded by MGYG000320354_13_31750_33024.
- H2O + NAD + Protocatechuatealdehyde <=> 2 H+ + NADH + Homoprotocatechuate in the cytosol. 3,4-Dihydroxyphenylacetaldehyde:NAD+ oxidoreductase (EC 1.2.1.3, 1.1.1.70), encoded by MGYG000320354_13_31738_33111.

(-)-dehydrodiconiferyl alcohol degradation
- H2O + NAD + Benzaldehyde <=> 2 H+ + NADH + Benzoate in the cytosol. Benzaldehyde:NAD+ oxidoreductase (EC 1.2.1.28), encoded by MGYG000320354_13_31750_33024.
- H2O + NAD + Protocatechuatealdehyde <=> 2 H+ + NADH + Homoprotocatechuate in the cytosol. 3,4-Dihydroxyphenylacetaldehyde:NAD+ oxidoreductase (EC 1.2.1.3, 1.1.1.70), encoded by MGYG000320354_13_31738_33111.

formaldehyde assimilation I (serine pathway)
- 2-Phospho-D-glycerate <=> 3-Phosphoglycerate in the cytosol. 2-Phospho-D-glycerate 2,3-phosphomutase (EC 5.4.2.12), encoded by MGYG000320354_14_2276_804.

photorespiration II
- 2-Phospho-D-glycerate <=> 3-Phosphoglycerate in the cytosol. 2-Phospho-D-glycerate 2,3-phosphomutase (EC 5.4.2.12), encoded by MGYG000320354_14_2276_804.

tetrahydrofolate salvage from 5,10-methenyltetrahydrofolate
- H2O + 5-10-Methenyltetrahydrofolate <=> H+ + 10-Formyltetrahydrofolate in the cytosol. 5,10-Methenyltetrahydrofolate 5-hydrolase(decyclizing) (EC 3.5.4.9), encoded by MGYG000320354_3_4645_5487.

pyridoxal 5'-phosphate biosynthesis I
- H2O + NAD + D-Erythrose4-phosphate <=> 2 H+ + NADH + 4-Phosphoerythronate in the cytosol. D-erythrose 4-phosphate:NAD+ oxidoreductase (EC 1.2.1.72), encoded by MGYG000320354_1_75673_74669.

chitin derivatives degradation
- N-Acetyl-D-glucosamine 6-phosphate <=> N-Acetyl-D-glucosamine1-phosphate in the cytosol. N-Acetyl-D-glucosamine 1-phosphate 1,6-phosphomutase (EC 5.4.2.3, 2.7.5.2), encoded by MGYG000320354_5_1288_2577.

Transport, chloroplast
- H2O [cytosol] + ATP [cytosol] + Na+ [cytosol] => ADP [cytosol] + Phosphate [cytosol] + H+ [cytosol] + Na+ [extracellular space]. Na(+)-transporting ATPase (EC 3.6.3.7, 7.2.2.1, 7.2.2.3), encoded by MGYG000320354_4_45902_43518 or MGYG000320354_6_56268_53719.
- Na+ [extracellular space] + L-Serine [extracellular space] <=> Na+ [cytosol] + L-Serine [cytosol]. L-serine via sodium symport (periplasm), no gene assigned.